Cardiolipin Biosynthesis CL(i-14:0/i-19:0/i-20:0/23:0) (SMP0474933)

Organism: Homo sapiens
Category: Metabolite Pathway / Metabolic

Summary:
Cardiolipin (CL) is an important component of the inner mitochondrial membrane where it constitutes about 20% of the total lipid composition. It is essential for the optimal function of numerous enzymes that are involved in mitochondrial energy metabolism (Wikipedia). Cardiolipin biosynthesis occurs mainly in the mitochondria, but there also exists an alternative synthesis route for CDP-diacylglycerol that takes place in the endoplasmic reticulum. This second route may supplement this pathway. All membrane-localized enzymes are coloured dark green in the image. First, dihydroxyacetone phosphate (or glycerone phosphate) from glycolysis is used by the cytosolic enzyme glycerol-3-phosphate dehydrogenase [NAD(+)] to synthesize sn-glycerol 3-phosphate. Second, the mitochondrial outer membrane enzyme glycerol-3-phosphate acyltransferase esterifies an acyl-group to the sn-1 position of sn-glycerol 3-phosphate to form 1-acyl-sn-glycerol 3-phosphate (lysophosphatidic acid or LPA). Third, the enzyme 1-acyl-sn-glycerol-3-phosphate acyltransferase converts LPA into phosphatidic acid (PA or 1,2-diacyl-sn-glycerol 3-phosphate) by esterifying an acyl-group to the sn-2 position of the glycerol backbone. PA is then transferred to the inner mitochondrial membrane to continue cardiolipin synthesis. Fourth, magnesium-dependent phosphatidate cytidylyltransferase catalyzes the conversion of PA into CDP-diacylglycerol. Fifth, CDP-diacylglycerol--glycerol-3-phosphate 3-phosphatidyltransferase synthesizes phosphatidylglycerophosphate (PGP). Sixth, phosphatidylglycerophosphatase and protein-tyrosine phosphatase dephosphorylates PGP to form phosphatidylglycerol (PG). Last, cardiolipin synthase catalyzes the synthesis of cardiolipin by transferring a phosphatidyl group from a second CDP-diacylglycerol to PG. It requires a divalent metal cation cofactor.

References:
PMID 16678169, PMID 21173190, PMID 22409430, PMID 16460752, PMID 24549054, PMID 7772607, PMID 14702039, PMID 17974005